One subsystem of AGORA 1.03 Streptococcus uberis 0140J, a genome-scale metabolic model of Streptococcus uberis 0140J: 3 reactions and 3 genes.

1. NADH peroxidase
   Hydrogen peroxide + H+ + NADH <=> 2 H2O + NAD+  (cytosol)
   Genes: (g.405.peg.274 or g.405.peg.1266) or (g.405.peg.1266 or g.405.peg.274)

2. Carboxylic Acid Dissociation
   CO2 + H2O <=> H+ + Bicarbonate  (cytosol)
   Genes: g.405.peg.683

3. Inorganic Triphosphatase, EC 3.6.1.25
   H2O + triphosphate(5-) => H+ + phosphate + Diphosphate  (cytosol)

Genes: g.405.peg.274, g.405.peg.1266, g.405.peg.683

Subsystem: Miscellaneous